Path2Models BMID000000141067: Xylene degradation
Organism: Actinoplanes missouriensis (strain ATCC 14538 / DSM 43046 / CBS 188.64 / JCM 3121 / NCIMB 12654 / NBRC 102363 / 431)
12 reactions and 7 genes.
The model assigns no subsystems; reactions are grouped by the KEGG pathway of their KEGG reaction, so a group may be only a fragment of its pathway. Arrows are two-way because the pipeline did not curate directions.

- H2O + 2-Hydroxy-2,4-pentadienoate ⇌ 4-hydroxy-2-oxopentanoate in the intracellular. R02601 (EC 4.2.1.-, 4.2.1.80), encoded by AMIS_19120. KEGG R02601.
- pyruvate + acetaldehyde ⇌ 4-hydroxy-2-oxopentanoate in the intracellular. 4-hydroxy-2-oxopentanoate pyruvate-lyase (acetaldehyde-forming) (EC 4.1.3.39), encoded by AMIS_19100. KEGG R00750.
- H(+) + NADH(2-) + acetyl-CoA(4-) ⇌ CoA + acetaldehyde + NAD(+) in the intracellular. acetaldehyde:NAD+ oxidoreductase (CoA-acetylating) (EC 1.2.1.10), encoded by AMIS_19110 or AMIS_7250. KEGG R00228.
- H(+) + NADH(2-) + p-tolualdehyde ⇌ 4-methylbenzyl alcohol + NAD(+) in the intracellular. 4-Methylbenzyl alcohol:NAD+ oxidoreductase (EC 1.1.1.90), encoded by AMIS_23030. KEGG R05282.
- H(+) + NADH(2-) + m-tolualdehyde ⇌ 3-methylbenzyl alcohol + NAD(+) in the intracellular. R05347 (EC 1.1.1.90), encoded by AMIS_23030. KEGG R05347.
- H(+) + NADH(2-) + o-tolualdehyde ⇌ 2-Methylbenzyl alcohol + NAD(+) in the intracellular. R05348 (EC 1.1.1.90), encoded by AMIS_23030. KEGG R05348.
- H(+) + NADH(2-) + dioxygen + p-cumate ⇌ cis-5,6-dihydroxy-4-isopropylcyclohexa-1,3-dienecarboxylate + NAD(+) in the intracellular. R05247 (EC 1.13.11.-, 1.14.12.-), encoded by AMIS_16280. KEGG R05247.
- H2O + m-tolualdehyde + NADP(+) ⇌ H(+) + H(+) + m-toluate + NADPH in the intracellular. R05664 (EC 1.2.1.28, 1.2.1.7), encoded by AMIS_56140. KEGG R05664.
- H2O + NADP(+) + o-tolualdehyde ⇌ H(+) + H(+) + NADPH + o-toluate in the intracellular. R05663 (EC 1.2.1.28, 1.2.1.7), encoded by AMIS_56140. KEGG R05663.
- H2O + p-tolualdehyde + NADP(+) ⇌ H(+) + H(+) + p-toluate + NADPH in the intracellular. p-Methylbenzaldehyde:NADP+ oxidoreductase (EC 1.2.1.28, 1.2.1.7), encoded by AMIS_56140. KEGG R05289.
- 2-Hydroxy-cis-hex-2,4-dienoate + H2O ⇌ 4-hydroxy-2-oxohexanoate in the intracellular. R05297 (EC 4.2.1.132, 4.2.1.80), encoded by AMIS_19120. KEGG R05297, R05864.
- pyruvate + propanal ⇌ 4-hydroxy-2-oxohexanoate in the intracellular. R05298 (EC 4.1.3.-, 4.1.3.39), encoded by AMIS_19100. KEGG R05298.